gapfilled_Bifidobacterium adolescentis_atcc_15703 (hariszaf/metabolic_toy_model): Terpenoid backbone biosynthesis
Organism: an organism or community that the file does not name
8 reactions and 7 genes.
The model file names no subsystems; reactions are grouped by the subsystem or pathway that their identifiers have in BiGG, VMH, KEGG or MetaCyc, so a group may be only a fragment of its pathway.

reaction | equation | compartment | EC | gene rule | PMID
rxn08352_c0: 1-hydroxy-2-methyl-2-(E)-butenyl 4-diphosphate reductase (dmpp) | NADH + H+ + 1-Hydroxy-2-methyl-2-butenyl 4-diphosphate => DMAPP + H2O + NAD | cytosol | 1.17.1.2 | ENSB:4t5ImSfySBIYEF5 | -
rxn03907_c0: CTP: 2-C-Methyl-D-erythritol 4-phosphate cytidylyltransferase | 2-C-methyl-D-erythritol4-phosphate + CTP => 4--cytidine5-diphospho-2-C-methyl-D-erythritol + PPi | cytosol | 2.7.7.60 | ENSB:XLqlmXCBdI4Y3p8 | -
rxn03908_c0: ATP:4-(Cytidine 5'-diphospho)-2-C-methyl-D-erythritol 2-phosphotransferase | ATP + 4--cytidine5-diphospho-2-C-methyl-D-erythritol => ADP + H+ + 2-phospho-4--cytidine5-diphospho-2-C-methyl-D-erythritol | cytosol | 2.7.1.148 | ENSB:SWzGb_7mLk9vL0M | -
rxn03910_c0: 2-Phospho-4-(cytidine 5'-diphospho)-2-C-methyl-D-erythritol CMP-lyase (cyclizing) | 2-phospho-4--cytidine5-diphospho-2-C-methyl-D-erythritol <=> 2-C-methyl-D-erythritol2-4-cyclodiphosphate + CMP | cytosol | 4.6.1.12 | ENSB:NbMed_-PwQTw9sH | -
rxn04113_c0: isopentenyl-diphosphate:NAD(P)+ oxidoreductase | NADPH + H+ + 1-Hydroxy-2-methyl-2-butenyl 4-diphosphate => H2O + NADP + Isopentenyldiphosphate | cytosol | 1.17.1.2 | ENSB:4t5ImSfySBIYEF5 | -
rxn01486_c0: trans,trans-Farnesyl-diphosphate:isopentenyl-diphosphate farnesyltranstransferase | Isopentenyldiphosphate + Farnesyldiphosphate => PPi + Geranylgeranyl diphosphate + H+ | cytosol | 2.5.1.29 | ENSB:Gs92XQbDeDIdi5Q | -
rxn16106_c0: (2Z,6E)-farnesyl-diphosphate:isopentenyl-diphosphate farnesylcistransferase (adding 7 isopentenyl units) | (2Z,6E)-Farnesyl diphosphate + 7 Isopentenyldiphosphate => (2Z,6Z,10Z,14Z,18Z,22Z,26Z,30Z,34E)-Decaprenyl diphosphate + 7 PPi + 7 H+ | cytosol | 2.5.1.86 | ENSB:6urB5n8URHHluxP | -
rxn03958_c0: 1-Deoxy-D-xylulose-5-phosphate isomeroreductase | NADP + 2-C-methyl-D-erythritol4-phosphate <=> NADPH + H+ + 1-deoxy-D-xylulose5-phosphate | cytosol | 1.1.1.267 | ENSB:77y1PJbYn0-3hNG | -